GCF_964239715.1 (pascalaldo/bigg_models_data): Transport (part 2 of 2)
Organism: an organism or community that the file does not name
147 reactions and 169 genes.
The model file names no subsystems; reactions are grouped by the subsystem or pathway that their identifiers have in BiGG, VMH, KEGG or MetaCyc, so a group may be only a fragment of its pathway.

reaction | equation | compartment | EC | gene rule | PMID
L-leucine transport in via sodium symport | L-Leucine [periplasm] + Sodium [periplasm] <-> L-Leucine [cytosol] + Sodium [cytosol] | several | - | - | -
L leucine reversible transport via proton symport | H+ [extracellular space] + L-Leucine [extracellular space] -> H+ [cytosol] + L-Leucine [cytosol] | several | - | CLOINNGCF_964239715_13065 or CLOINNGCF_964239715_20995 or (CLOINNGCF_964239715_13065 and CLOINNGCF_964239715_13070) | -
Tripeptide transport | ATP [cytosol] + H2O [cytosol] + Lysine-glutamine-glycine tripeptide [extracellular space] -> ADP [cytosol] + H+ [cytosol] + Lysine-glutamine-glycine tripeptide [cytosol] + Phosphate [cytosol] | several | - | - | -
MALTHPabc | ATP [cytosol] + H2O [cytosol] + Maltoheptaose [extracellular space] -> ADP [cytosol] + H+ [cytosol] + Maltoheptaose [cytosol] + Phosphate [cytosol] | several | - | CLOINNGCF_964239715_13055 | -
Maltohexaose transport via ABC system | ATP [cytosol] + H2O [cytosol] + Maltohexaose [extracellular space] -> ADP [cytosol] + H+ [cytosol] + Maltohexaose [cytosol] + Phosphate [cytosol] | several | - | CLOINNGCF_964239715_04970 | -
Maltotriose transport via ABC system | ATP [cytosol] + H2O [cytosol] + Maltotriose [extracellular space] -> ADP [cytosol] + H+ [cytosol] + Maltotriose [cytosol] + Phosphate [cytosol] | several | 3.6.3 | CLOINNGCF_964239715_04970 | -
Maltose transport via ABC system | ATP [cytosol] + H2O [cytosol] + Maltose [extracellular space] -> ADP [cytosol] + H+ [cytosol] + Maltose [cytosol] + Phosphate [cytosol] | several | 3.6.3.19 | CLOINNGCF_964239715_04955 or CLOINNGCF_964239715_04970 or CLOINNGCF_964239715_13055 or (CLOINNGCF_964239715_05235 and CLOINNGCF_964239715_05240 and CLOINNGCF_964239715_12840) | -
Maltose transport via PEP:Pyr PTS | Maltose [extracellular space] + Phosphoenolpyruvate [cytosol] -> Maltose 6'-phosphate [cytosol] + Pyruvate [cytosol] | several | - | (CLOINNGCF_964239715_03465 and CLOINNGCF_964239715_08965) or (CLOINNGCF_964239715_01100 and CLOINNGCF_964239715_02255 and CLOINNGCF_964239715_04035) or (CLOINNGCF_964239715_01100 and CLOINNGCF_964239715_02255 and CLOINNGCF_964239715_03025 and CLOINNGCF_964239715_09875) | -
Malate HNa lactate antiporter | 2 H+ [extracellular space] + L-Lactate [cytosol] + L-Malate [extracellular space] + Sodium [cytosol] -> 2 H+ [cytosol] + L-Lactate [extracellular space] + L-Malate [cytosol] + Sodium [extracellular space] | several | - | CLOINNGCF_964239715_14420 | -
MAN1P transport inout via proton symport | H+ [extracellular space] + D-Mannose 1-phosphate [extracellular space] <-> H+ [cytosol] + D-Mannose 1-phosphate [cytosol] | several | - | - | -
D-mannose transport via PEP:Pyr PTS | D-Mannose [extracellular space] + Phosphoenolpyruvate [cytosol] -> D-Mannose 6-phosphate [cytosol] + Pyruvate [cytosol] | several | - | (CLOINNGCF_964239715_03045 and CLOINNGCF_964239715_12750) or (CLOINNGCF_964239715_03045 and CLOINNGCF_964239715_14220) or (CLOINNGCF_964239715_04190 and CLOINNGCF_964239715_06930) or (CLOINNGCF_964239715_01100 and CLOINNGCF_964239715_02255 and CLOINNGCF_964239715_08710) or (CLOINNGCF_964239715_01100 and CLOINNGCF_964239715_02255 and CLOINNGCF_964239715_09855) or (CLOINNGCF_964239715_01100 and CLOINNGCF_964239715_02255 and CLOINNGCF_964239715_09860) or (CLOINNGCF_964239715_01100 and CLOINNGCF_964239715_02255 and CLOINNGCF_964239715_09865) or (CLOINNGCF_964239715_13340 and CLOINNGCF_964239715_16290 and CLOINNGCF_964239715_16295) or (CLOINNGCF_964239715_01100 and CLOINNGCF_964239715_02255 and CLOINNGCF_964239715_03025 and CLOINNGCF_964239715_12755) or (CLOINNGCF_964239715_02475 and CLOINNGCF_964239715_08475 and CLOINNGCF_964239715_14505 and CLOINNGCF_964239715_19560) or (CLOINNGCF_964239715_02610 and CLOINNGCF_964239715_02620 and CLOINNGCF_964239715_12115 and CLOINNGCF_964239715_15945) or (CLOINNGCF_964239715_09940 and CLOINNGCF_964239715_09950 and CLOINNGCF_964239715_09955 and CLOINNGCF_964239715_09960) | -
L-Methionine S-oxide transport via ABC system | ATP [cytosol] + H2O [cytosol] + L-Methionine Sulfoxide [extracellular space] -> ADP [cytosol] + H+ [cytosol] + L-Methionine Sulfoxide [cytosol] + Phosphate [cytosol] | several | - | CLOINNGCF_964239715_13225 | -
L-Methionine R-oxide transport via ABC system | ATP [cytosol] + H2O [cytosol] + L-methionine-R-sulfoxide [extracellular space] -> ADP [cytosol] + H+ [cytosol] + L-methionine-R-sulfoxide [cytosol] + Phosphate [cytosol] | several | - | CLOINNGCF_964239715_13225 | -
L methionine R oxide transport via ABC system | ATP [cytosol] + H2O [cytosol] + L methionine R oxide [extracellular space] -> ADP [cytosol] + H+ [cytosol] + L methionine R oxide [cytosol] + Phosphate [cytosol] | several | - | CLOINNGCF_964239715_13235 or CLOINNGCF_964239715_14820 | -
L methionine S oxide transport via ABC system | ATP [cytosol] + H2O [cytosol] + L Methionine S oxide [extracellular space] -> ADP [cytosol] + H+ [cytosol] + L Methionine S oxide [cytosol] + Phosphate [cytosol] | several | - | CLOINNGCF_964239715_13235 or CLOINNGCF_964239715_14820 | -
L-methionine transport via ABC system | ATP [cytosol] + H2O [cytosol] + L-Methionine [extracellular space] -> ADP [cytosol] + H+ [cytosol] + L-Methionine [cytosol] + Phosphate [cytosol] | several | - | CLOINNGCF_964239715_02310 or CLOINNGCF_964239715_06855 or CLOINNGCF_964239715_06860 or CLOINNGCF_964239715_13235 or CLOINNGCF_964239715_14820 or (CLOINNGCF_964239715_02310 and CLOINNGCF_964239715_13225) or (CLOINNGCF_964239715_13230 and CLOINNGCF_964239715_13235) | -
Magnesium transport in/out via permease (no H+) | Magnesium [cytosol] <-> Magnesium [extracellular space] | several | - | CLOINNGCF_964239715_00715 or CLOINNGCF_964239715_10865 or CLOINNGCF_964239715_15045 or CLOINNGCF_964239715_15195 or CLOINNGCF_964239715_15625 | -
Mannitol transport via PEP:Pyr PTS | D-Mannitol [extracellular space] + Phosphoenolpyruvate [cytosol] -> D-Mannitol 1-phosphate [cytosol] + Pyruvate [cytosol] | several | - | CLOINNGCF_964239715_12265 or (CLOINNGCF_964239715_01100 and CLOINNGCF_964239715_02255) or (CLOINNGCF_964239715_01100 and CLOINNGCF_964239715_02255 and CLOINNGCF_964239715_12260) or (CLOINNGCF_964239715_01100 and CLOINNGCF_964239715_02255 and CLOINNGCF_964239715_12265) | -
Manganese transport via ABC system | ATP [cytosol] + H2O [cytosol] + Manganese [extracellular space] -> ADP [cytosol] + H+ [cytosol] + Manganese [cytosol] + Phosphate [cytosol] | several | 3.6.3.35 | CLOINNGCF_964239715_02125 or CLOINNGCF_964239715_16435 | -
Methanesulfonate transport via ABC system | ATP [cytosol] + H2O [cytosol] + Methanesulfonate [extracellular space] -> ADP [cytosol] + H+ [cytosol] + Methanesulfonate [cytosol] + Phosphate [cytosol] | several | - | CLOINNGCF_964239715_10050 | -
Sodium proton antiporter (H:NA is 2) | 2 H+ [extracellular space] + Sodium [cytosol] -> 2 H+ [cytosol] + Sodium [extracellular space] | several | - | CLOINNGCF_964239715_11045 | -
Phosphate transport via ABC system | ATP [cytosol] + H2O [cytosol] + Phosphate [extracellular space] -> ADP [cytosol] + H+ [cytosol] + 2 Phosphate [cytosol] | several | 3.6.3.27 | CLOINNGCF_964239715_01275 or CLOINNGCF_964239715_02720 or CLOINNGCF_964239715_05795 or CLOINNGCF_964239715_05800 or CLOINNGCF_964239715_05805 or (CLOINNGCF_964239715_05790 and CLOINNGCF_964239715_05805) | -
Tripeptide Opp3 transport | ATP [cytosol] + H2O [cytosol] + Proline-histidine-glutamine tripeptide [extracellular space] -> ADP [cytosol] + H+ [cytosol] + Phosphate [cytosol] + Proline-histidine-glutamine tripeptide [cytosol] | several | - | CLOINNGCF_964239715_14325 | -
L-proline transport via ABC system | ATP [cytosol] + H2O [cytosol] + L-Proline [extracellular space] -> ADP [cytosol] + H+ [cytosol] + Phosphate [cytosol] + L-Proline [cytosol] | several | - | CLOINNGCF_964239715_03335 or CLOINNGCF_964239715_06855 or CLOINNGCF_964239715_06860 or CLOINNGCF_964239715_14820 or (CLOINNGCF_964239715_03330 and CLOINNGCF_964239715_08920) | -
Putrescine transport via ABC system | ATP [cytosol] + H2O [cytosol] + Putrescine [extracellular space] -> ADP [cytosol] + H+ [cytosol] + Phosphate [cytosol] + Putrescine [cytosol] | several | 3.6.3.31 | CLOINNGCF_964239715_07990 or CLOINNGCF_964239715_18780 or (CLOINNGCF_964239715_15880 and CLOINNGCF_964239715_20235) or (CLOINNGCF_964239715_18780 and CLOINNGCF_964239715_20235) or (CLOINNGCF_964239715_20225 and CLOINNGCF_964239715_20230 and CLOINNGCF_964239715_20235) | -
Raffinose transport in via proton symport | H+ [extracellular space] + Raffinose [extracellular space] -> H+ [cytosol] + Raffinose [cytosol] | several | - | - | -
Riboflavin transport in via proton symport | H+ [extracellular space] + Riboflavin C17H20N4O6 [extracellular space] -> H+ [cytosol] + Riboflavin C17H20N4O6 [cytosol] | several | - | CLOINNGCF_964239715_20165 or (CLOINNGCF_964239715_18815 and CLOINNGCF_964239715_18820 and CLOINNGCF_964239715_18825) | -
L-rhamnose transport (ATP-dependent) | ATP [cytosol] + H2O [cytosol] + L-Rhamnose [extracellular space] -> ADP [cytosol] + H+ [cytosol] + Phosphate [cytosol] + L-Rhamnose [cytosol] | several | - | CLOINNGCF_964239715_01110 and CLOINNGCF_964239715_01115 | -
Salicin transport via PEP:Pyr PTS | Phosphoenolpyruvate [cytosol] + Salicin [extracellular space] -> Pyruvate [cytosol] + Salicin 6-phosphate [cytosol] | several | - | CLOINNGCF_964239715_08965 or (CLOINNGCF_964239715_01100 and CLOINNGCF_964239715_02255) or (CLOINNGCF_964239715_01100 and CLOINNGCF_964239715_02255 and CLOINNGCF_964239715_18845) | -
Tripeptide transport | ATP [cytosol] + H2O [cytosol] + Serine-glutamine-glycine tripeptide [extracellular space] -> ADP [cytosol] + H+ [cytosol] + Phosphate [cytosol] + Serine-glutamine-glycine tripeptide [cytosol] | several | - | CLOINNGCF_964239715_14325 | -
Siderophore Mediated Iron Acquisition: Staphyloferrin A transport via ABC | ATP [cytosol] + H2O [cytosol] + Iron bound extracellular staphyloferrin B [extracellular space] -> ADP [cytosol] + Fe2+ [cytosol] + H+ [cytosol] + Phosphate [cytosol] + Staphyloferrin B [cytosol] | several | - | CLOINNGCF_964239715_06420 | -
Siderophore Mediated Iron Acquisition: Staphyloferrin B transport via ABC | ATP [cytosol] + H2O [cytosol] + Iron bound extracellular staphyloferrin A [extracellular space] -> ADP [cytosol] + Fe2+ [cytosol] + H+ [cytosol] + Phosphate [cytosol] + Staphyloferrin A [cytosol] | several | - | CLOINNGCF_964239715_06420 | -
Siderophore Mediated Iron Acquisition: Staphyloferrin A export | ATP [cytosol] + H2O [cytosol] + Staphyloferrin A [cytosol] -> ADP [cytosol] + H+ [cytosol] + Phosphate [cytosol] + Staphyloferrin A [extracellular space] | several | - | CLOINNGCF_964239715_06420 | -
STFRNAt | Staphyloferrin A [cytosol] -> Staphyloferrin A [extracellular space] | several | - | CLOINNGCF_964239715_20200 | -
Sulfate transport in via proton symport | H+ [extracellular space] + Sulfate [extracellular space] -> H+ [cytosol] + Sulfate [cytosol] | several | - | CLOINNGCF_964239715_10755 | -
Spermidine transport via ABC system | ATP [cytosol] + H2O [cytosol] + Spermidine [extracellular space] -> ADP [cytosol] + H+ [cytosol] + Phosphate [cytosol] + Spermidine [cytosol] | several | 3.6.3.31 | CLOINNGCF_964239715_07990 or CLOINNGCF_964239715_20225 or CLOINNGCF_964239715_20235 or (CLOINNGCF_964239715_15880 and CLOINNGCF_964239715_20235) or (CLOINNGCF_964239715_18780 and CLOINNGCF_964239715_20235) | -
Sucrose ABC transporter (periplasm) | ATP [cytosol] + H2O [cytosol] + Sucrose [periplasm] -> ADP [cytosol] + H+ [cytosol] + Phosphate [cytosol] + Sucrose [cytosol] | several | - | CLOINNGCF_964239715_04955 and CLOINNGCF_964239715_13055 | -
Sucrose transport via PEP:Pyr PTS | Phosphoenolpyruvate [cytosol] + Sucrose [extracellular space] -> Pyruvate [cytosol] + Sucrose 6-phosphate [cytosol] | several | - | (CLOINNGCF_964239715_01100 and CLOINNGCF_964239715_02255) or (CLOINNGCF_964239715_01100 and CLOINNGCF_964239715_02255 and CLOINNGCF_964239715_12155) | -
Sulfate transport via ABC system | ATP [cytosol] + H2O [cytosol] + Sulfate [extracellular space] -> ADP [cytosol] + H+ [cytosol] + Phosphate [cytosol] + Sulfate [cytosol] | several | 3.6.3.25 | CLOINNGCF_964239715_07990 or CLOINNGCF_964239715_15880 or CLOINNGCF_964239715_18780 | -
Sulfur diffusion | Sulfur [extracellular space] <-> Sulfur [cytosol] | several | - | none (spontaneous) | -
Taurine transport via ABC system | ATP [cytosol] + H2O [cytosol] + Taurine [extracellular space] -> ADP [cytosol] + H+ [cytosol] + Phosphate [cytosol] + Taurine [cytosol] | several | 3.6.3.36 | CLOINNGCF_964239715_01630 or CLOINNGCF_964239715_08920 or CLOINNGCF_964239715_10050 | -
Trehalose  transport via ABC system | ATP [cytosol] + H2O [cytosol] + Trehalose [extracellular space] -> ADP [cytosol] + H+ [cytosol] + Phosphate [cytosol] + Trehalose [cytosol] | several | - | CLOINNGCF_964239715_13055 | -
Trehalose transport via PEP:Pyr PTS | Phosphoenolpyruvate [cytosol] + Trehalose [extracellular space] -> Pyruvate [cytosol] + Alpha,alpha'-Trehalose 6-phosphate [cytosol] | several | 2.7.1.69 | CLOINNGCF_964239715_01100 and CLOINNGCF_964239715_02255 | -
Thiosulfate transport via ABC system | ATP [cytosol] + H2O [cytosol] + Thiosulfate [extracellular space] -> ADP [cytosol] + H+ [cytosol] + Phosphate [cytosol] + Thiosulfate [cytosol] | several | 3.6.3.25 | CLOINNGCF_964239715_15880 | -
Tetradecanoate transport via proton symport | H+ [periplasm] + Tetradecanoate (n-C14:0) [periplasm] -> H+ [cytosol] + Tetradecanoate (n-C14:0) [cytosol] | several | - | - | -
Uracil transport in via proton symport | H+ [extracellular space] + Uracil [extracellular space] -> H+ [cytosol] + Uracil [cytosol] | several | - | CLOINNGCF_964239715_10415 | -
L-valine transport via ABC system | ATP [cytosol] + H2O [cytosol] + L-Valine [extracellular space] -> ADP [cytosol] + H+ [cytosol] + Phosphate [cytosol] + L-Valine [cytosol] | several | - | CLOINNGCF_964239715_06855 or CLOINNGCF_964239715_06860 or CLOINNGCF_964239715_14820 or (CLOINNGCF_964239715_14345 and CLOINNGCF_964239715_14350 and CLOINNGCF_964239715_14355 and CLOINNGCF_964239715_14360 and CLOINNGCF_964239715_14365) | -
L valine reversible transport via proton symport | H+ [extracellular space] + L-Valine [extracellular space] -> H+ [cytosol] + L-Valine [cytosol] | several | - | CLOINNGCF_964239715_13065 or CLOINNGCF_964239715_20995 or (CLOINNGCF_964239715_13065 and CLOINNGCF_964239715_13070) | -
Xanthine transport in via proton symport | H+ [extracellular space] + Xanthine [extracellular space] -> H+ [cytosol] + Xanthine [cytosol] | several | - | CLOINNGCF_964239715_16415 | -
D-xylose transport via ABC system | ATP [cytosol] + H2O [cytosol] + D-Xylose [extracellular space] -> ADP [cytosol] + H+ [cytosol] + Phosphate [cytosol] + D-Xylose [cytosol] | several | - | (CLOINNGCF_964239715_18420 and CLOINNGCF_964239715_18430) or (CLOINNGCF_964239715_01110 and CLOINNGCF_964239715_01115 and CLOINNGCF_964239715_01120) | -
D-xylose transport in via proton symport | H+ [extracellular space] + D-Xylose [extracellular space] -> H+ [cytosol] + D-Xylose [cytosol] | several | - | CLOINNGCF_964239715_04950 | -
Zinc transport via ABC system | ATP [cytosol] + H2O [cytosol] + Zinc [extracellular space] -> ADP [cytosol] + H+ [cytosol] + Phosphate [cytosol] + Zinc [cytosol] | several | 3.6.3.5 | CLOINNGCF_964239715_00680 or CLOINNGCF_964239715_01040 or CLOINNGCF_964239715_01160 or CLOINNGCF_964239715_12300 or CLOINNGCF_964239715_13115 or (CLOINNGCF_964239715_01130 and CLOINNGCF_964239715_12300) or (CLOINNGCF_964239715_13115 and CLOINNGCF_964239715_17245) | -
Facilitated diffusion | Folate [extracellular space] -> Folate [cytosol] | several | - | CLOINNGCF_964239715_18815 and CLOINNGCF_964239715_18820 and CLOINNGCF_964239715_18825 | -
Acetoin transport via ABC system | R Acetoin [extracellular space] + ATP [cytosol] + H2O [cytosol] -> R Acetoin [cytosol] + ADP [cytosol] + H+ [cytosol] + Phosphate [cytosol] | several | - | CLOINNGCF_964239715_09140 or (CLOINNGCF_964239715_04000 and CLOINNGCF_964239715_15835 and CLOINNGCF_964239715_16705) | -
Acetoin efflux  via ABC system | R Acetoin [cytosol] + ATP [cytosol] + H2O [cytosol] -> R Acetoin [extracellular space] + ADP [cytosol] + H+ [cytosol] + Phosphate [cytosol] | several | - | CLOINNGCF_964239715_04000 and CLOINNGCF_964239715_15835 and CLOINNGCF_964239715_16705 | -
Choline transport via ABC system | ATP [cytosol] + Choline [extracellular space] + H2O [cytosol] -> ADP [cytosol] + Choline [cytosol] + H+ [cytosol] + Phosphate [cytosol] | several | - | CLOINNGCF_964239715_00310 or CLOINNGCF_964239715_03335 or CLOINNGCF_964239715_18295 or (CLOINNGCF_964239715_03335 and CLOINNGCF_964239715_20830 and CLOINNGCF_964239715_20835) | -
T00114b | ATP [cytosol] + Choline [cytosol] + H2O [cytosol] -> ADP [cytosol] + Choline [extracellular space] + H+ [cytosol] + Phosphate [cytosol] | several | - | - | -
Cobalt (Co+2) transport via diffusion (extracellular to cytoplasm) | Co2+ [cytosol] <-> Co2+ [extracellular space] | several | - | CLOINNGCF_964239715_00715 or CLOINNGCF_964239715_10865 or CLOINNGCF_964239715_15045 | -
Cobalt transport via ABC system | ATP [cytosol] + Co2+ [extracellular space] + H2O [cytosol] -> ADP [cytosol] + Co2+ [cytosol] + H+ [cytosol] + Phosphate [cytosol] | several | - | CLOINNGCF_964239715_05390 or (CLOINNGCF_964239715_01130 and CLOINNGCF_964239715_12300) or (CLOINNGCF_964239715_18815 and CLOINNGCF_964239715_18820 and CLOINNGCF_964239715_18825) | -
Copper transport via ABC system | ATP [cytosol] + Copper [extracellular space] + H2O [cytosol] -> ADP [cytosol] + Copper [cytosol] + H+ [cytosol] + Phosphate [cytosol] | several | 3.6.3.4 | CLOINNGCF_964239715_05095 or CLOINNGCF_964239715_09820 | -
Copper export via ATPase | ATP [cytosol] + Copper [cytosol] + H2O [cytosol] -> ADP [cytosol] + Copper [extracellular space] + H+ [cytosol] + Phosphate [cytosol] | several | 3.6.3.4 | CLOINNGCF_964239715_07920 or CLOINNGCF_964239715_09820 | -
D-methionine transport via ABC system | ATP [cytosol] + H2O [cytosol] + D-Methionine [extracellular space] -> ADP [cytosol] + H+ [cytosol] + D-Methionine [cytosol] + Phosphate [cytosol] | several | - | CLOINNGCF_964239715_02310 or CLOINNGCF_964239715_13235 or CLOINNGCF_964239715_14820 or (CLOINNGCF_964239715_02310 and CLOINNGCF_964239715_13225) or (CLOINNGCF_964239715_02325 and CLOINNGCF_964239715_13225) or (CLOINNGCF_964239715_13230 and CLOINNGCF_964239715_13235) | -
Methionine antiporter | H+ [extracellular space] + D-Methionine [cytosol] -> H+ [cytosol] + D-Methionine [extracellular space] | several | - | CLOINNGCF_964239715_02370 | -
Molybdate transport via ABC system | ATP [cytosol] + H2O [cytosol] + Molybdate [extracellular space] -> ADP [cytosol] + H+ [cytosol] + Molybdate [cytosol] + Phosphate [cytosol] | several | 3.6.3.29 | CLOINNGCF_964239715_01630 or CLOINNGCF_964239715_12300 or CLOINNGCF_964239715_15880 | -
T06232b | ATP [cytosol] + H2O [cytosol] + Molybdate [cytosol] -> ADP [cytosol] + H+ [cytosol] + Molybdate [extracellular space] + Phosphate [cytosol] | several | 3.6.3.29 | - | -
Nickel transport via ABC system | ATP [cytosol] + H2O [cytosol] + Nickel [extracellular space] -> ADP [cytosol] + H+ [cytosol] + Nickel [cytosol] + Phosphate [cytosol] | several | 3.6.3.24 | CLOINNGCF_964239715_01040 or CLOINNGCF_964239715_02325 or CLOINNGCF_964239715_12300 or (CLOINNGCF_964239715_01130 and CLOINNGCF_964239715_12300) | -
Nickel transport in/out via permease(noH+) | Nickel [cytosol] <-> Nickel [extracellular space] | several | - | CLOINNGCF_964239715_10865 | -
D-ribose transport via ABC system | ATP [cytosol] + H2O [cytosol] + D-Ribose [extracellular space] -> ADP [cytosol] + H+ [cytosol] + Phosphate [cytosol] + D-Ribose [cytosol] | several | 3.6.3.17 | CLOINNGCF_964239715_13055 or CLOINNGCF_964239715_17245 or CLOINNGCF_964239715_18425 or CLOINNGCF_964239715_18430 or (CLOINNGCF_964239715_12825 and CLOINNGCF_964239715_18430) or (CLOINNGCF_964239715_05235 and CLOINNGCF_964239715_05240 and CLOINNGCF_964239715_12840) or (CLOINNGCF_964239715_12825 and CLOINNGCF_964239715_18420 and CLOINNGCF_964239715_18430) | -
D ribose transport out via ABC system | ATP [cytosol] + H2O [cytosol] + D-Ribose [cytosol] -> ADP [cytosol] + H+ [cytosol] + Phosphate [cytosol] + D-Ribose [extracellular space] | several | - | CLOINNGCF_964239715_12825 and CLOINNGCF_964239715_18430 | -
Boundary reactions, extracellular space, both ways: 4-Hydroxy-benzyl alcohol; Coenzyme A; Chloride.
Boundary reactions, cytosol, both ways: Arsenite; R R 2 3 Butanediol; Phenylethyl alcohol.
Boundary reactions, cytosol, leaves the system: Staphyloferrin B.